Peptidoglycan Metabolism in [Bacteroides] pectinophilus ATCC 43243
Subsystem of Bacteroides pectinophilus ATCC 43243 (cgj-tang/MAMBO_MCMC_run), a genome-scale metabolic model of [Bacteroides] pectinophilus ATCC 43243. It holds 4 reactions and 4 genes.
The model file names no subsystems; reactions are grouped by the subsystem or pathway that their identifiers have in BiGG, VMH, KEGG or MetaCyc, so a group may be only a fragment of its pathway.

reaction | equation | compartment | EC | gene rule | PMID
glutamine synthetase (uaaAgld) | ATP + Ammonium + Undecaprenyl-diphospho-N-acetylmuramoyl-(N-acetylglucosamine)-L-alanyl-D-glutamyl-L-lysyl-D-alanyl-D-alanine → ADP + H+ + phosphate + Undecaprenyl-diphospho-N-acetylmuramoyl-(N-acetylglucosamine)-L-alanyl-D-glutaminyl-L-lysyl-D-alanyl-D-alanine | cytosol | 6.3.1.2 | 0000000.0.peg.1651 | -
phospho-N-acetylmuramoyl-pentapeptide-transferase (gamma-glutamate) | UDP-N-acetylmuramoyl-L-alanyl-gamma-D-glutamyl-L-lysyl-D-alanyl-D-alanine + Undecaprenyl phosphate → Undecaprenyl-diphospho-N-acetylmuramoyl-L-alanyl-gamma-D-glutamyl-L-lysyl-D-alanyl-D-alanine + UMP | cytosol | 2.7.8.13 | 0000000.0.peg.397 | -
UDP-N-acetylglucosamine-N-acetylmuramyl-(pentapeptide)pyrophosphoryl-undecaprenol N-acetylglucosamine transferase | Undecaprenyl-diphospho-N-acetylmuramoyl-L-alanyl-gamma-D-glutamyl-L-lysyl-D-alanyl-D-alanine + UDP-N-acetyl-alpha-D-glucosamine(2-) → H+ + Undecaprenyl-diphospho-N-acetylmuramoyl-(N-acetylglucosamine)-L-alanyl-gamma-D-glutamyl-L-lysyl-D-alanyl-D-alanine + UDP | cytosol | 2.4.1.227 | 0000000.0.peg.496 and 0000000.0.peg.497 | -
glutamine synthetase (uaaGgla) | ATP + Ammonium + Undecaprenyl-diphospho-N-acetylmuramoyl-(N-acetylglucosamine)-L-alanyl-gamma-D-glutamyl-L-lysyl-D-alanyl-D-alanine → ADP + H+ + phosphate + Undecaprenyl-diphospho-N-acetylmuramoyl-(N-acetylglucosamine)-L-alanyl-D-isoglutaminyl-L-lysyl-D-alanyl-D-alanine | cytosol | 6.3.1.2 | 0000000.0.peg.1651 | -